Glycerophospholipid metabolism in Bartonella henselae str. Houston-1
Subsystem of KBase model GCF_000046705.1, a genome-scale metabolic model of Bartonella henselae str. Houston-1. It holds 91 reactions and 11 genes.
The model file names no subsystems; reactions are grouped by the subsystem or pathway that their identifiers have in BiGG, VMH, KEGG or MetaCyc, so a group may be only a fragment of its pathway.

- H2O + 1-Acyl-sn-glycero-3-phosphoethanolamine hexadec-9-enoyl <-> H+ + Glycerophosphoethanolamine + hexadecenoate in the cytosol. Lysophospholipase L1 (2-acylglycerophosphoethanolamine, n-C16:1) (periplasm) (EC 3.1.1.5), encoded by BH_RS03605.
- H2O + 2-Acyl-sn-glycero-3-phosphoethanolamine dodecanoyl <-> H+ + Glycerophosphoethanolamine + ddca in the cytosol. Lysophospholipase L2 (2-acylglycerophosphoethanolamine, n-C12:0) (EC 3.1.1.5), encoded by BH_RS03605.
- H2O + L-2-Lysophosphatidylethanolamine <-> H+ + Glycerophosphoethanolamine + octadecenoate in the cytosol. Lysophospholipase L1 (2-acylglycerophosphoethanolamine, n-C18:1) (periplasm) (EC 3.1.1.5), encoded by BH_RS03605.
- H2O + 2-Acyl-sn-glycero-3-phosphoethanolamine (n-C16:0) <-> H+ + Palmitate + Glycerophosphoethanolamine in the cytosol. Lysophospholipase L2 (2-acylglycerophosphoethanolamine, n-C16:0) (EC 3.1.1.5), encoded by BH_RS03605.
- H2O + 1-hexadecanoyl-sn-glycerol 3-phosphate <-> 2 H+ + Glycerol-3-phosphate + Palmitate in the cytosol. Lysophospholipase L1 (2-acylglycerophosphotidate, n-C16:0) (periplasm) (EC 3.1.1.5), encoded by BH_RS03605.
- H2O + 2-dodecanoyl-sn-glycerol 3-phosphate <-> 2 H+ + Glycerol-3-phosphate + ddca in the cytosol. Lysophospholipase L2 (2-acylglycerophosphotidate, n-C12:0) (EC 3.1.1.5), encoded by BH_RS03605.
- H2O + 1-dodecanoyl-sn-glycerol 3-phosphate <-> H+ + Glycerol-3-phosphate + ddca in the cytosol. Lysophospholipase L1 (2-acylglycerophosphotidate, n-C12:0) (periplasm) (EC 3.1.1.5), encoded by BH_RS03605.
- H2O + 2-octadec-11-enoyl-sn-glycerol 3-phosphate <-> 2 H+ + Glycerol-3-phosphate + octadecenoate in the cytosol. Lysophospholipase L2 (2-acylglycerophosphotidate, n-C18:1) (EC 3.1.1.5), encoded by BH_RS03605.
- H2O + 1-octadec-11-enoyl-sn-glycerol 3-phosphate <-> 2 H+ + Glycerol-3-phosphate + octadecenoate in the cytosol. Lysophospholipase L1 (2-acylglycerophosphotidate, n-C18:1) (periplasm) (EC 3.1.1.5), encoded by BH_RS03605.
- NADP + Glycerol-3-phosphate <-> NADPH + H+ + Glycerone-phosphate in the cytosol. sn-Glycerol-3-phosphate:NADP+ 2-oxidoreductase (EC 1.1.1.94), encoded by BH_RS00610. KEGG R00844.
- NAD + Glycerol-3-phosphate <-> NADH + H+ + Glycerone-phosphate in the cytosol. sn-Glycerol-3-phosphate:NAD+ 2-oxidoreductase (EC 1.1.1.8, 1.1.1.94), encoded by BH_RS00610. KEGG R00842.
- FAD + H+ + Glycerol-3-phosphate <-> Glycerone-phosphate + FADH2 in the cytosol. sn-Glycerol-3-phosphate:(acceptor) 2-oxidoreductase (EC 1.1.5.3, 1.1.99.5), encoded by BH_RS03930. KEGG R00848.
- H+ + Glycerol-3-phosphate + Octadecanoyl-ACP -> ACP + 1-octadecanoyl-sn-glycerol 3-phosphate in the cytosol. glycerol-3-phosphate acyltransferase (C18:0) (EC 2.3.1.15), encoded by BH_RS03990 and BH_RS03745.
- H2O + 1-octadecanoyl-sn-glycerol 3-phosphate <-> H+ + Glycerol-3-phosphate + ocdca in the cytosol. Lysophospholipase L1 (2-acylglycerophosphotidate, n-C18:0) (periplasm) (EC 3.1.1.5), encoded by BH_RS03605.
- Glycerol-3-phosphate + CDP-1,2-dihexadecanoylglycerol <-> CMP + Phosphatidylglycerophosphate dihexadecanoyl in the cytosol. Phosphatidylglycerol synthase (n-C16:0) (EC 2.7.8.5), encoded by BH_RS02735.
- Glycerol-3-phosphate + CDP-1,2-dioctadec-11-enoylglycerol <-> CMP + Phosphatidylglycerophosphate dioctadec-11-enoyl in the cytosol. Phosphatidylglycerol synthase (n-C18:1) (EC 2.7.8.5), encoded by BH_RS02735.
- H2O + 2-octadecanoyl-sn-glycerol 3-phosphate <-> 2 H+ + Glycerol-3-phosphate + ocdca in the cytosol. Lysophospholipase L2 (2-acylglycerophosphotidate, n-C18:0) (EC 3.1.1.5), encoded by BH_RS03605.
- H2O + 2-hexadec-9-enoyl-sn-glycerol 3-phosphate <-> 2 H+ + Glycerol-3-phosphate + hexadecenoate in the cytosol. Lysophospholipase L2 (2-acylglycerophosphotidate, n-C16:1) (EC 3.1.1.5), encoded by BH_RS03605.
- Glycerol-3-phosphate + Dodecanoyl-ACP -> ACP + 1-dodecanoyl-sn-glycerol 3-phosphate in the cytosol. glycerol-3-phosphate acyltransferase (C12:0) (EC 2.3.1.15), encoded by BH_RS03990 and BH_RS03745.
- H+ + Dodecanoyl-ACP + 1-dodecanoyl-sn-glycerol 3-phosphate -> ACP + 1,2-didodecanoyl-sn-glycerol 3-phosphate in the cytosol. 1-tetradecanoyl-sn-glycerol 3-phosphate O-acyltransferase (n-C12:0) (EC 2.3.1.51), encoded by BH_RS08205.
- CTP + 1,2-didodecanoyl-sn-glycerol 3-phosphate <-> PPi + H+ + CDP-1,2-didodecanoylglycerol in the cytosol. CDP-diacylglycerol synthetase (n-C12:0) (EC 2.7.7.41), encoded by BH_RS03105.
- L-Serine + CDP-1,2-didodecanoylglycerol -> CMP + 2 H+ + phosphatidylserine didodecanoyl in the cytosol. Phosphatidylserine syntase (n-C12:0) (EC 2.7.8.8), encoded by BH_RS02575.
- 2 H+ + phosphatidylserine didodecanoyl <-> CO2 + phosphatidylethanolamine didodecanoyl in the cytosol. Phosphatidylserine decarboxylase (n-C12:0) (EC 4.1.1.65), encoded by BH_RS02570.
- Glycerol-3-phosphate + CDP-1,2-didodecanoylglycerol <-> CMP + Phosphatidylglycerophosphate didodecanoyl in the cytosol. Phosphatidylglycerol synthase (n-C12:0) (EC 2.7.8.5), encoded by BH_RS02735.
- Glycerol-3-phosphate + CDP-1,2-dioctadecanoylglycerol <-> CMP + Phosphatidylglycerophosphate dioctadecanoyl in the cytosol. Phosphatidylglycerol synthase (n-C18:0) (EC 2.7.8.5), encoded by BH_RS02735.
- H2O + Phosphatidylglycerophosphate dioctadecanoyl -> Phosphate + H+ + Phosphatidylglycerol dioctadecanoyl in the cytosol. phosphatidylglycerol phosphate phosphatase (n-C18:0) (EC 3.1.3.27), no gene assigned.
- H2O + 2-hexadecanoyl-sn-glycerol 3-phosphate <-> 2 H+ + Glycerol-3-phosphate + Palmitate in the cytosol. Lysophospholipase L2 (2-acylglycerophosphotidate, n-C16:0) (EC 3.1.1.5), encoded by BH_RS03605.
- Glycerol-3-phosphate + Myristoyl-ACP -> ACP + 1-tetradecanoyl-sn-glycerol 3-phosphate in the cytosol. glycerol-3-phosphate acyltransferase (C14:0) (EC 2.3.1.15), encoded by BH_RS03990 and BH_RS03745.
- H+ + Myristoyl-ACP + 1-tetradecanoyl-sn-glycerol 3-phosphate -> ACP + 1,2-ditetradecanoyl-sn-glycerol 3-phosphate in the cytosol. 1-tetradecanoyl-sn-glycerol 3-phosphate O-acyltransferase (n-C14:0) (EC 2.3.1.51), encoded by BH_RS08205.
- CTP + 1,2-ditetradecanoyl-sn-glycerol 3-phosphate <-> PPi + H+ + CDP-1,2-ditetradecanoylglycerol in the cytosol. CDP-diacylglycerol synthetase (n-C14:0) (EC 2.7.7.41), encoded by BH_RS03105.
- L-Serine + CDP-1,2-ditetradecanoylglycerol -> CMP + 2 H+ + phosphatidylserine ditetradecanoyl in the cytosol. Phosphatidylserine syntase (n-C14:0) (EC 2.7.8.8), encoded by BH_RS02575.
- 2 H+ + phosphatidylserine ditetradecanoyl <-> CO2 + phosphatidylethanolamine ditetradecanoyl in the cytosol. Phosphatidylserine decarboxylase (n-C14:0) (EC 4.1.1.65), encoded by BH_RS02570.
- Glycerol-3-phosphate + CDP-1,2-ditetradecanoylglycerol <-> CMP + Phosphatidylglycerophosphate ditetradecanoyl in the cytosol. Phosphatidylglycerol synthase (n-C14:0) (EC 2.7.8.5), encoded by BH_RS02735.
- H2O + 1-tetradecanoyl-sn-glycerol 3-phosphate <-> H+ + Glycerol-3-phosphate + Myristic acid in the cytosol. Lysophospholipase L1 (2-acylglycerophosphotidate, n-C14:0) (periplasm) (EC 3.1.1.5), encoded by BH_RS03605.
- 2 H+ + Glycerol-3-phosphate + Octadecenoyl-ACP -> ACP + 1-octadec-11-enoyl-sn-glycerol 3-phosphate in the cytosol. glycerol-3-phosphate acyltransferase (C18:1) (EC 2.3.1.15), encoded by BH_RS03990 and BH_RS03745.
- H+ + Octadecenoyl-ACP + 1-octadec-11-enoyl-sn-glycerol 3-phosphate -> ACP + 1,2-dioctadec-11-enoyl-sn-glycerol 3-phosphate in the cytosol. 1-octadec-7-enoyl-sn-glycerol 3-phosphate O-acyltransferase (n-C18:1) (EC 2.3.1.51), encoded by BH_RS08205.
- CTP + 1,2-dioctadec-11-enoyl-sn-glycerol 3-phosphate <-> PPi + H+ + CDP-1,2-dioctadec-11-enoylglycerol in the cytosol. CDP-diacylglycerol synthetase (n-C18:1) (EC 2.7.7.41), encoded by BH_RS03105.
- L-Serine + CDP-1,2-dioctadec-11-enoylglycerol -> CMP + 2 H+ + phosphatidylserine dioctadec-11-enoyl in the cytosol. Phosphatidylserine syntase (n-C18:1) (EC 2.7.8.8), encoded by BH_RS02575.
- 2 H+ + phosphatidylserine dioctadec-11-enoyl <-> CO2 + phosphatidylethanolamine dioctadec-11-enoyl in the cytosol. Phosphatidylserine decarboxylase (n-C18:1) (EC 4.1.1.65), encoded by BH_RS02570.
- Glycerol-3-phosphate + CDP-1,2-ditetradec-7-enoylglycerol <-> CMP + Phosphatidylglycerophosphate ditetradec-7-enoyl in the cytosol. Phosphatidylglycerol synthase (n-C14:1) (EC 2.7.8.5), encoded by BH_RS02735.
- H2O + 2-tetradecanoyl-sn-glycerol 3-phosphate <-> 2 H+ + Glycerol-3-phosphate + Myristic acid in the cytosol. Lysophospholipase L2 (2-acylglycerophosphotidate, n-C14:0) (EC 3.1.1.5), encoded by BH_RS03605.
- 2 H+ + Glycerol-3-phosphate + Tetradecenoyl-ACP -> ACP + 1-tetradec-7-enoyl-sn-glycerol 3-phosphate in the cytosol. glycerol-3-phosphate acyltransferase (C14:1) (EC 2.3.1.15), encoded by BH_RS03990 and BH_RS03745.
- H2O + 1-tetradec-7-enoyl-sn-glycerol 3-phosphate -> 2 H+ + Glycerol-3-phosphate + tetradecenoate in the cytosol. Lysophospholipase L1 (2-acylglycerophosphotidate, n-C14:1) (periplasm) (EC 3.1.1.5), encoded by BH_RS03605.
- 2 H+ + Glycerol-3-phosphate + Hexadecenoyl-ACP -> ACP + 1-hexadec-9-enoyl-sn-glycerol 3-phosphate in the cytosol. glycerol-3-phosphate acyltransferase (C16:1) (EC 2.3.1.15), encoded by BH_RS03990 and BH_RS03745.
- H+ + Hexadecenoyl-ACP + 1-hexadec-9-enoyl-sn-glycerol 3-phosphate -> ACP + 1,2-dihexadec-9-enoyl-sn-glycerol 3-phosphate in the cytosol. 1-hexadec-7-enoyl-sn-glycerol 3-phosphate O-acyltransferase (n-C16:1) (EC 2.3.1.51), encoded by BH_RS08205.
- CTP + 1,2-dihexadec-9-enoyl-sn-glycerol 3-phosphate <-> PPi + H+ + CDP-1,2-dihexadec-9-enoylglycerol in the cytosol. CDP-diacylglycerol synthetase (n-C16:1) (EC 2.7.7.41), encoded by BH_RS03105.
- L-Serine + CDP-1,2-dihexadec-9-enoylglycerol -> CMP + 2 H+ + phosphatidylserine dihexadec-9-enoyl in the cytosol. Phosphatidylserine syntase (n-C16:1) (EC 2.7.8.8), encoded by BH_RS02575.
- 2 H+ + phosphatidylserine dihexadec-9-enoyl <-> CO2 + phosphatidylethanolamine dihexadec-9enoyl in the cytosol. Phosphatidylserine decarboxylase (n-C16:1) (EC 4.1.1.65), encoded by BH_RS02570.
- Glycerol-3-phosphate + CDP-1,2-dihexadec-9-enoylglycerol <-> CMP + Phosphatidylglycerophosphate dihexadec-9-enoyl in the cytosol. Phosphatidylglycerol synthase (n-C16:1) (EC 2.7.8.5), encoded by BH_RS02735.
- H2O + 1-hexadec-9-enoyl-sn-glycerol 3-phosphate <-> 2 H+ + Glycerol-3-phosphate + hexadecenoate in the cytosol. Lysophospholipase L1 (2-acylglycerophosphotidate, n-C16:1) (periplasm) (EC 3.1.1.5), encoded by BH_RS03605.
- 2 H+ + Glycerol-3-phosphate + Palmitoyl-ACP -> ACP + 1-hexadecanoyl-sn-glycerol 3-phosphate in the cytosol. glycerol-3-phosphate acyltransferase (C16:0) (EC 2.3.1.15), encoded by BH_RS03990 and BH_RS03745.
- H+ + Palmitoyl-ACP + 1-hexadecanoyl-sn-glycerol 3-phosphate -> ACP + 1,2-dihexadecanoyl-sn-glycerol 3-phosphate in the cytosol. 1-hexadecanoyl-sn-glycerol 3-phosphate O-acyltransferase (n-C16:0) (EC 2.3.1.51), encoded by BH_RS08205.
- CTP + 1,2-dihexadecanoyl-sn-glycerol 3-phosphate <-> PPi + H+ + CDP-1,2-dihexadecanoylglycerol in the cytosol. CDP-diacylglycerol synthetase (n-C16:0) (EC 2.7.7.41), encoded by BH_RS03105.
- L-Serine + CDP-1,2-dihexadecanoylglycerol -> CMP + 2 H+ + phosphatidylserine dihexadecanoyl in the cytosol. Phosphatidylserine syntase (n-C16:0) (EC 2.7.8.8), encoded by BH_RS02575.
- 2 H+ + phosphatidylserine dihexadecanoyl <-> CO2 + phosphatidylethanolamine dihexadecanoyl in the cytosol. Phosphatidylserine decarboxylase (n-C16:0) (EC 4.1.1.65), encoded by BH_RS02570.
- H2O + 1-Acyl-sn-glycero-3-phosphoglycerol hexadec-9-enoyl <-> H+ + Glycerophosphoglycerol + hexadecenoate in the cytosol. Lysophospholipase L1 (2-acylglycerophosphoglycerol, n-C16:1) (periplasm) (EC 3.1.1.5), encoded by BH_RS03605.
- H2O + Glycerophosphoglycerol -> H+ + Glycerol-3-phosphate + Glycerol in the cytosol. Glycerophosphodiester phosphodiesterase (Glycerophosphoglycerol) (EC 3.1.4.46), encoded by BH_RS00905.
- H2O + 2-Acyl-sn-glycero-3-phosphoglycerol dodecanoyl <-> H+ + ddca + Glycerophosphoglycerol in the cytosol. Lysophospholipase L2 (2-acylglycerophosphoglycerol, n-C12:0) (EC 3.1.1.5), encoded by BH_RS03605.
- H2O + 1-Acyl-sn-glycero-3-phosphoethanolamine dodecanoyl <-> H+ + Glycerophosphoethanolamine + ddca in the cytosol. Lysophospholipase L1 (2-acylglycerophosphoethanolamine, n-C12:0) (periplasm) (EC 3.1.1.5), encoded by BH_RS03605.
- H2O + 2-Acyl-sn-glycero-3-phosphoethanolamine octadec-11-enoyl <-> H+ + Glycerophosphoethanolamine + octadecenoate in the cytosol. Lysophospholipase L2 (2-acylglycerophosphoethanolamine, n-C18:1) (EC 3.1.1.5), encoded by BH_RS03605.
- H2O + 2-Acyl-sn-glycero-3-phosphoethanolamine tetradecanoyl <-> H+ + Glycerophosphoethanolamine + Myristic acid in the cytosol. Lysophospholipase L2 (2-acylglycerophosphoethanolamine, n-C14:0) (EC 3.1.1.5), encoded by BH_RS03605.
- H2O + 2-Acyl-sn-glycero-3-phosphoethanolamine (n-C18:0) <-> H+ + Glycerophosphoethanolamine + ocdca in the cytosol. Lysophospholipase L2 (2-acylglycerophosphoethanolamine, n-C18:0) (EC 3.1.1.5), encoded by BH_RS03605.
- H2O + 1-Acyl-sn-glycero-3-phosphoethanolamine tetradecanoyl <-> H+ + Glycerophosphoethanolamine + Myristic acid in the cytosol. Lysophospholipase L1 (2-acylglycerophosphoethanolamine, n-C14:0) (periplasm) (EC 3.1.1.5), encoded by BH_RS03605.
- H2O + Glycerophosphoethanolamine -> H+ + Glycerol-3-phosphate + Aminoethanol in the cytosol. sn-Glycero-3-phosphoethanolamine glycerophosphohydrolase (EC 3.1.4.2, 3.1.4.46), encoded by BH_RS00905. KEGG R01470.
- H2O + 1-Acyl-sn-glycero-3-phosphoethanolamine hexadecanoyl <-> H+ + Palmitate + Glycerophosphoethanolamine in the cytosol. Lysophospholipase L1 (2-acylglycerophosphoethanolamine, n-C16:0) (periplasm) (EC 3.1.1.5), encoded by BH_RS03605.
- H2O + 1-Acyl-sn-glycero-3-phosphoglycerol hexadecanoyl <-> H+ + Palmitate + Glycerophosphoglycerol in the cytosol. Lysophospholipase L1 (2-acylglycerophosphoglycerol, n-C16:0) (periplasm) (EC 3.1.1.5), encoded by BH_RS03605.
- H2O + 2-Acyl-sn-glycero-3-phosphoglycerol hexadecanoyl <-> H+ + Palmitate + Glycerophosphoglycerol in the cytosol. Lysophospholipase L2 (2-acylglycerophosphoglycerol, n-C16:0) (EC 3.1.1.5), encoded by BH_RS03605.
- H2O + 1-Acyl-sn-glycero-3-phosphoglycerol octadecanoyl <-> H+ + ocdca + Glycerophosphoglycerol in the cytosol. Lysophospholipase L1 (2-acylglycerophosphoglycerol, n-C18:0) (periplasm) (EC 3.1.1.5), encoded by BH_RS03605.
- H2O + 2-Acyl-sn-glycero-3-phosphoglycerol octadecanoyl <-> H+ + ocdca + Glycerophosphoglycerol in the cytosol. Lysophospholipase L2 (2-acylglycerophosphoglycerol, n-C18:0) (EC 3.1.1.5), encoded by BH_RS03605.
- H2O + 1-Acyl-sn-glycero-3-phosphoglycerol tetradec-7-enoyl <-> H+ + Glycerophosphoglycerol + tetradecenoate in the cytosol. Lysophospholipase L1 (2-acylglycerophosphoglycerol, n-C14:1) (periplasm) (EC 3.1.1.5), encoded by BH_RS03605.
- H2O + 2-Acyl-sn-glycero-3-phosphoglycerol tetradecanoyl <-> H+ + Glycerophosphoglycerol + Myristic acid in the cytosol. Lysophospholipase L2 (2-acylglycerophosphoglycerol, n-C14:0) (EC 3.1.1.5), encoded by BH_RS03605.
- H2O + 2-Acyl-sn-glycero-3-phosphoglycerol octadec-11-enoyl <-> H+ + Glycerophosphoglycerol + octadecenoate in the cytosol. Lysophospholipase L2 (2-acylglycerophosphoglycerol, n-C18:1) (EC 3.1.1.5), encoded by BH_RS03605.
- H2O + 1-Acyl-sn-glycero-3-phosphoglycerol dodecanoyl <-> H+ + ddca + Glycerophosphoglycerol in the cytosol. Lysophospholipase L1 (2-acylglycerophosphoglycerol, n-C12:0) (periplasm) (EC 3.1.1.5), encoded by BH_RS03605.
- H2O + 1-Acyl-sn-glycero-3-phosphoglycerol tetradecanoyl <-> H+ + Glycerophosphoglycerol + Myristic acid in the cytosol. Lysophospholipase L1 (2-acylglycerophosphoglycerol, n-C14:0) (periplasm) (EC 3.1.1.5), encoded by BH_RS03605.
- H2O + 1-Acyl-sn-glycero-3-phosphoglycerol octadec-11-enoyl <-> H+ + Glycerophosphoglycerol + octadecenoate in the cytosol. Lysophospholipase L1 (2-acylglycerophosphoglycerol, n-C18:1) (periplasm) (EC 3.1.1.5), encoded by BH_RS03605.
- H2O + 2-Acyl-sn-glycero-3-phosphoglycerol hexadec-9-enoyl <-> H+ + Glycerophosphoglycerol + hexadecenoate in the cytosol. Lysophospholipase L2 (2-acylglycerophosphoglycerol, n-C16:1) (EC 3.1.1.5), encoded by BH_RS03605.
- H2O + 2-Acyl-sn-glycero-3-phosphoethanolamine hexadec-9-enoyl <-> H+ + Glycerophosphoethanolamine + hexadecenoate in the cytosol. Lysophospholipase L2 (2-acylglycerophosphoethanolamine, n-C16:1) (EC 3.1.1.5), encoded by BH_RS03605.
- H2O + 1-Acyl-sn-glycero-3-phosphoethanolamine tetradec-7-enoyl <-> H+ + Glycerophosphoethanolamine + tetradecenoate in the cytosol. Lysophospholipase L1 (2-acylglycerophosphoethanolamine, n-C14:1) (periplasm) (EC 3.1.1.5), encoded by BH_RS03605.
- H+ + Tetradecenoyl-ACP + 1-tetradec-7-enoyl-sn-glycerol 3-phosphate -> ACP + 1,2-ditetradec-7-enoyl-sn-glycerol 3-phosphate in the cytosol. 1-tetradec-7-enoyl-sn-glycerol 3-phosphate O-acyltransferase (n-C14:1) (EC 2.3.1.51), encoded by BH_RS08205.
- CTP + 1,2-ditetradec-7-enoyl-sn-glycerol 3-phosphate <-> PPi + H+ + CDP-1,2-ditetradec-7-enoylglycerol in the cytosol. CDP-diacylglycerol synthetase (n-C14:1) (EC 2.7.7.41), encoded by BH_RS03105.
- L-Serine + CDP-1,2-ditetradec-7-enoylglycerol -> CMP + 2 H+ + phosphatidylserine ditetradec-7-enoyl in the cytosol. Phosphatidylserine syntase (n-C14:1) (EC 2.7.8.8), encoded by BH_RS02575.
- 2 H+ + phosphatidylserine ditetradec-7-enoyl <-> CO2 + phosphatidylethanolamine ditetradec-7-enoyl in the cytosol. Phosphatidylserine decarboxylase (n-C14:1) (EC 4.1.1.65), encoded by BH_RS02570.
- 2 H+ + Octadecanoyl-ACP + 1-octadecanoyl-sn-glycerol 3-phosphate -> ACP + 1,2-dioctadecanoyl-sn-glycerol 3-phosphate in the cytosol. 1-octadecanoyl-sn-glycerol 3-phosphate O-acyltransferase (n-C18:0) (EC 2.3.1.51), encoded by BH_RS08205.
- CTP + 1,2-dioctadecanoyl-sn-glycerol 3-phosphate <-> PPi + H+ + CDP-1,2-dioctadecanoylglycerol in the cytosol. CDP-diacylglycerol synthetase (n-C18:0) (EC 2.7.7.41), encoded by BH_RS03105.
- L-Serine + CDP-1,2-dioctadecanoylglycerol -> CMP + 2 H+ + phosphatidylserine dioctadecanoyl in the cytosol. Phosphatidylserine syntase (n-C18:0) (EC 2.7.8.8), encoded by BH_RS02575.
- 2 H+ + phosphatidylserine dioctadecanoyl <-> CO2 + phosphatidylethanolamine dioctadecanoyl in the cytosol. Phosphatidylserine decarboxylase (n-C18:0) (EC 4.1.1.65), encoded by BH_RS02570.
- H2O + Glycerophosphocholine -> H+ + Glycerol-3-phosphate + Choline in the cytosol. sn-Glycero-3-phosphocholine glycerophosphohydrolase (EC 3.1.4.2, 3.1.4.46), encoded by BH_RS00905. KEGG R01030.
- H2O + 2-Acyl-sn-glycero-3-phosphoglycerol tetradec-7-enoyl -> H+ + Glycerophosphoglycerol + tetradecenoate in the cytosol. Lysophospholipase L2 (2-acylglycerophosphoglycerol, n-C14:1) (EC 3.1.1.5), encoded by BH_RS03605.
- H2O + 2-Acyl-sn-glycero-3-phosphoethanolamine tetradec-7-enoyl -> H+ + Glycerophosphoethanolamine + tetradecenoate in the cytosol. Lysophospholipase L2 (2-acylglycerophosphoethanolamine, n-C14:1) (EC 3.1.1.5), encoded by BH_RS03605.
- H2O + H+ + L-2-Lysophosphatidylethanolamine -> Glycerophosphoethanolamine + ocdca in the cytosol. Lysophospholipase L1 (2-acylglycerophosphoethanolamine, n-C18:0) (periplasm) (EC 3.1.1.5), encoded by BH_RS03605.
- H2O + 2-tetradec-7-enoyl-sn-glycerol 3-phosphate -> 2 H+ + Glycerol-3-phosphate + tetradecenoate in the cytosol. Lysophospholipase L2 (2-acylglycerophosphotidate, n-C14:1) (EC 3.1.1.5), encoded by BH_RS03605.

Genes: BH_RS03605, BH_RS08205, BH_RS03105, BH_RS02575, BH_RS00905, BH_RS02570, BH_RS00610, BH_RS03990, BH_RS03745, BH_RS02735, BH_RS03930